1288121.0 (lanl/friendlyNets): Valine, leucine and isoleucine biosynthesis
Organism: Alistipes senegalensis
12 reactions and 9 genes.
The model file names no subsystems; reactions are grouped by the subsystem or pathway that their identifiers have in BiGG, VMH, KEGG or MetaCyc, so a group may be only a fragment of its pathway.

1. acetyl-CoA:3-methyl-2-oxobutanoate C-acetyltransferase (thioester-hydrolysing, carboxymethyl-forming), EC 2.3.3.13, 4.1.3.12
   H2O + Acetyl-CoA + 3-Methyl-2-oxobutanoate -> 2-Isopropylmalate + CoA + H+  (cytosol)
   Genes: UEA87107.1

2. 2-Isopropylmalate hydro-lyase, EC 4.2.1.33
   2-Isopropylmalate <-> H2O + 2-Isopropylmaleate  (cytosol)
   Genes: UEA87109.1 or (UEA87109.1 and UEA87108.1) or UEA87108.1

3. 3-Isopropylmalate hydro-lyase, EC 4.2.1.33
   3-Isopropylmalate <-> 2-Isopropylmaleate + H2O  (cytosol)
   Genes: UEA87109.1 or (UEA87109.1 and UEA87108.1) or UEA87108.1

4. (R)-2,3-Dihydroxy-3-methylpentanoate:NADP+ oxidoreductase (isomerizing), EC 1.1.1.86
   2,3-Dihydroxy-3-methylvalerate + NADP <-> (R)-3-Hydroxy-3-methyl-2-oxopentanoate + NADPH + H+  (cytosol)
   Genes: UEA86895.1

5. 3-Isopropylmalate:NAD+ oxidoreductase, EC 1.1.1.85
   NAD + 3-Isopropylmalate <-> 2-isopropyl-3-oxosuccinate + NADH + H+  (cytosol)
   Genes: UEA87111.1

6. 2-Oxo-4-methyl-3-carboxypentanoate decarboxylation
   H+ + 2-isopropyl-3-oxosuccinate -> CO2 + 4MOP  (cytosol)

7. (R)-2,3-Dihydroxy-3-methylpentanoate hydro-lyase, EC 4.2.1.9
   2,3-Dihydroxy-3-methylvalerate -> H2O + 3MOP  (cytosol)
   Genes: UEA86898.1

8. (2R,3S)-3-methylmalate:NAD+ oxidoreductase, EC 1.1.1.85
   NADH + CO2 + 2-Oxobutyrate <-> D-erythro-3-Methylmalate + NAD  (cytosol)
   Genes: UEA87111.1

9. (R)-2,3-Dihydroxy-3-methylbutanoate:NADP+ oxidoreductase (isomerizing), EC 1.1.1.86
   NADP + 2,3-Dihydroxy-isovalerate <-> 2-Oxo-3-hydroxyisovalerate + NADPH + H+  (cytosol)
   Genes: UEA86895.1

10. rxn05109, EC 2.3.1.182
   H2O + Pyruvate + Acetyl-CoA -> D-Citramalate + CoA + H+  (cytosol)
   Genes: UEA87110.1

11. pyruvate:2-oxobutanoate acetaldehydetransferase (decarboxylating), EC 2.2.1.6
   Pyruvate + H+ + 2-Oxobutyrate -> 2-Aceto-2-hydroxybutanoate + CO2  (cytosol)
   Genes: UEA86897.1 or UEA86896.1

12. (S)-2-Aceto-2-hydroxybutanoate:NADP+ oxidoreductase (isomerizing), EC 1.1.1.86, 5.4.99.3
   2-Aceto-2-hydroxybutanoate -> (R)-3-Hydroxy-3-methyl-2-oxopentanoate  (cytosol)